AGORA2 Propionibacterium sp 409 HC1: Respiration
Organism: Propionibacterium sp 409 HC1
16 reactions and 43 genes.
Reactions are grouped by the subsystem they have in other AGORA2 strains.

reaction | equation | compartment | EC | gene rule | PMID
ATP synthase (four protons for one ATP) | ADP [cytoplasm] + 4 H+ [extracellular] + phosphate [cytoplasm] => ATP [cytoplasm] + H2O [cytoplasm] + 3 H+ [cytoplasm] | several | 3.6.3.14 | unknown gene and HMPREF9947_RS02340 and unknown gene and HMPREF9947_RS02355 and unknown gene and HMPREF9947_RS0111900 and HMPREF9947_RS02345 and HMPREF9947_RS02335 and HMPREF9947_RS02350 | -
cytochrome-c oxidase (2 protons) | 2 Ferrocytochrome C + 2 H+ + 0.5 O2 => 2 Ferricytochrome c + H2O | cytoplasm | 1.9.3.1 | HMPREF9947_RS0111715 or HMPREF9947_RS0111605 or HMPREF9947_RS04440 | -
cytochrome-c oxidase (H+/e- = 2) | 2 Ferrocytochrome C [cytoplasm] + 6 H+ [cytoplasm] + 0.5 O2 [cytoplasm] => 2 Ferricytochrome c [cytoplasm] + H2O [cytoplasm] + 4 H+ [extracellular] | several | 1.9.3.1 | HMPREF9947_RS0111605 and unknown gene and HMPREF9947_RS0111715 and HMPREF9947_RS04440 | -
cytochrome oxidase bd (ubiquinol-8: 2 protons) | 2 H+ [cytoplasm] + 0.5 O2 [cytoplasm] + Ubiquinol-8 [cytoplasm] => H2O [cytoplasm] + 2 H+ [extracellular] + Ubiquinone-8 [cytoplasm] | several | 1.10.3.14 | (HMPREF9947_RS09820 and HMPREF9947_RS09815) or unknown genes and (HMPREF9947_RS03955 or HMPREF9947_RS01015) and unknown gene) or (HMPREF9947_RS04430 and HMPREF9947_RS04425 and unknown genes and HMPREF9947_RS02755 and HMPREF9947_RS09825 and unknown genes | -
hydrogenase (ubiquinone-8: 2 protons) | Hydrogen [cytoplasm] + 2 H+ [cytoplasm] + Ubiquinone-8 [cytoplasm] => 2 H+ [extracellular] + Ubiquinol-8 [cytoplasm] | several | 1.12.99.6 | unknown genes and HMPREF9947_RS09815 and unknown gene | -
NADH dehydrogenase (ubiquinone-8 ) | H+ + NADH + Ubiquinone-8 => NAD+ + Ubiquinol-8 | cytoplasm | 1.6.5.3 | HMPREF9947_RS01430 | -
NADH dehydrogenase (ubiquinone-8 & 3.5 protons) | 4.5 H+ [cytoplasm] + NADH [cytoplasm] + Ubiquinone-8 [cytoplasm] => 3.5 H+ [extracellular] + NAD+ [cytoplasm] + Ubiquinol-8 [cytoplasm] | several | 1.6.5.3 | (HMPREF9947_RS03450 or HMPREF9947_RS01450) and HMPREF9947_RS03460 and (HMPREF9947_RS01445 or HMPREF9947_RS03480) and HMPREF9947_RS03485 and HMPREF9947_RS03505 and HMPREF9947_RS03475 and HMPREF9947_RS03440 and (HMPREF9947_RS03445 or HMPREF9947_RS01455) and HMPREF9947_RS03470 and (HMPREF9947_RS03455 or HMPREF9947_RS10190) and HMPREF9947_RS03465 and HMPREF9947_RS03500 and HMPREF9947_RS03495 and HMPREF9947_RS03490 | -
Nitrate reductase (Ubiquinol-8) | 2 H+ [cytoplasm] + Nitrate [cytoplasm] + Ubiquinol-8 [cytoplasm] => H2O [cytoplasm] + 2 H+ [extracellular] + Nitrite [cytoplasm] + Ubiquinone-8 [cytoplasm] | several | 1.7.99.4 | HMPREF9947_RS08585 and unknown gene and HMPREF9947_RS08590 and HMPREF9947_RS08595 | -
cytochrome oxidase bd (menaquinol-8: 2 protons) | 2 H+ [cytoplasm] + Menaquinol 8 [cytoplasm] + 0.5 O2 [cytoplasm] => H2O [cytoplasm] + 2 H+ [extracellular] + Menaquinone 8 [cytoplasm] | several | 1.10.3.12 | HMPREF9947_RS04425 or HMPREF9947_RS09815 or HMPREF9947_RS04430 or HMPREF9947_RS09820 or HMPREF9947_RS03955 or HMPREF9947_RS01015 | -
NADH dehydrogenase (menaquinone-8 & 0 protons) | H+ + Menaquinone 8 + NADH => Menaquinol 8 + NAD+ | cytoplasm | 1.6.5.3 | HMPREF9947_RS01430 | -
Dimethyl sulfoxide reductase (Menaquinol 8) | Dimethyl sulfoxide + Menaquinol 8 => Dimethyl sulfide + H2O + Menaquinone 8 | cytoplasm | 1.8.5.3 | HMPREF9947_RS08565 and HMPREF9947_RS08560 and (HMPREF9947_RS13055 or HMPREF9947_RS13060) | -
Nitrate reductase (Menaquinol-8) | 2 H+ [cytoplasm] + Menaquinol 8 [cytoplasm] + Nitrate [cytoplasm] => H2O [cytoplasm] + 2 H+ [extracellular] + Menaquinone 8 [cytoplasm] + Nitrite [cytoplasm] | several | 1.7.99.4 | HMPREF9947_RS08595 and HMPREF9947_RS08590 and unknown gene and HMPREF9947_RS08585 | -
Trimethylamine N-oxide reductase (menaquinol 8) | H+ + Menaquinol 8 + Trimethylamine N-oxide => H2O + Menaquinone 8 + trimethylamine | cytoplasm | 1.6.6.9 | HMPREF9947_RS08565 and (HMPREF9947_RS13060 or HMPREF9947_RS13055) and HMPREF9947_RS08560 | -
Dimethyl sulfoxide reductase (Demethylmenaquinol 8) | 2-Demethylmenaquinol 8 + Dimethyl sulfoxide => 2-Demethylmenaquinone 8 + Dimethyl sulfide + H2O | cytoplasm | 1.8.5.3 | HMPREF9947_RS08560 and (HMPREF9947_RS13060 or HMPREF9947_RS13055) and HMPREF9947_RS08565 | -
NADH dehydrogenase (demethylmenaquinone-8 & 0 protons) | 2-Demethylmenaquinone 8 + H+ + NADH => 2-Demethylmenaquinol 8 + NAD+ | cytoplasm | 1.6.5.3 | HMPREF9947_RS01430 | -
Trimethylamine N-oxide reductase (demethylmenaquinol 8) | 2-Demethylmenaquinol 8 + H+ + Trimethylamine N-oxide => 2-Demethylmenaquinone 8 + H2O + trimethylamine | cytoplasm | 1.6.6.9 | HMPREF9947_RS08560 and (HMPREF9947_RS13060 or HMPREF9947_RS13055) and HMPREF9947_RS08565 | -

Genes: HMPREF9947_RS02340, HMPREF9947_RS02355, HMPREF9947_RS0111900, HMPREF9947_RS02345, HMPREF9947_RS02335, HMPREF9947_RS02350, HMPREF9947_RS0111715, HMPREF9947_RS0111605, HMPREF9947_RS04440, HMPREF9947_RS09820, HMPREF9947_RS09815, HMPREF9947_RS03955, HMPREF9947_RS01015, HMPREF9947_RS04430, HMPREF9947_RS04425, HMPREF9947_RS02755, HMPREF9947_RS09825, HMPREF9947_RS08565, HMPREF9947_RS08560, HMPREF9947_RS13055, HMPREF9947_RS13060, HMPREF9947_RS01430, HMPREF9947_RS03450, HMPREF9947_RS01450, HMPREF9947_RS03460, HMPREF9947_RS01445, HMPREF9947_RS03480, HMPREF9947_RS03485, HMPREF9947_RS03505, HMPREF9947_RS03475, HMPREF9947_RS03440, HMPREF9947_RS03445, HMPREF9947_RS01455, HMPREF9947_RS03470, HMPREF9947_RS03455, HMPREF9947_RS10190, HMPREF9947_RS03465, HMPREF9947_RS03500, HMPREF9947_RS03495, HMPREF9947_RS03490, HMPREF9947_RS08585, HMPREF9947_RS08590, HMPREF9947_RS08595